AGORA2 Enterococcus faecium 504, a genome-scale metabolic model of Enterococcus faecium 504: subsystems with one or two reactions

1. 2-chloro-2,5-dihydro-5-oxofuran-2-acetate lyase (decyclizing)
   2-Chloro-cis,cis-muconate + H+ <-> Hydrochloric Acid + trans-4-Carboxymethylenebut-2-en-4-olide  (cytosol)
   Genes: WP_002376294.1 or WP_002376837.1 or WP_002375953.1
2. (2R)-2-chloro-2,5-dihydro-5-oxofuran-2-acetate lyase (ring-opening)
   2-Chloro-2,5-dihydro-5-oxofuran-2-acetate <-> 3-Chloro-cis,cis-muconate + H+  (cytosol)
   Genes: WP_002376837.1 or WP_002375953.1 or WP_002376294.1
Subsystem: Chlorocyclohexane and chlorobenzene degradation

1. 4-oxalocrotonate tautomerase, EC 5.3.2.6
   2-Hydroxymuconate <-> 4-Oxalocrotonate  (cytosol)
   Genes: HMPREF1347_RS08180 or E6A31_RS04380 [WP_002287649.1]
2. 4-carboxymuconolactone decarboxylase, EC 4.1.1.44
   2-Carboxy-2,5-dihydro-5-oxofuran-2-acetate + H+ -> 5-Oxo-4,5-dihydrofuran-2-acetate + CO2  (cytosol)
   Genes: WP_002296337.1 or HMPREF1347_RS16210
Subsystem: Benzoate degradation

1. 3-Hydroxypropionyl-CoA hydro-lyase
   3-hydroxypropanoyl-CoA(4-) <-> H2O + acryloyl-CoA(4-)  (cytosol)
   Genes: WP_002376451.1
Subsystem: Carbon fixation pathways in prokaryotes

1. 4-Nitrophenyl phosphate phosphohydrolase, EC 3.1.3.1, 3.1.3.2, 3.1.3.41
   4-nitrophenyl phosphate(2-) + H2O -> H+ + phosphate + 4-Hydroxynitrobenzene, p-Nitrophenol  (cytosol)
   Genes: WP_002323772.1 or WP_002376782.1
2. Aryl dialkyl phosphate hydrolase
   Aryl dialkyl phosphate + H2O <-> Dialkyl phosphate + H+ + Phenol  (cytosol)
   Genes: WP_002377794.1 or HMPREF1347_RS16035
Subsystem: Aminobenzoate degradation

1. acetolactate decarboxylase, EC 4.1.1.5
   (S)-2-Acetolactate + H+ -> (R)-Acetoin + CO2  (cytosol)
   Genes: HMPREF1347_RS11000
2. acetoin dehydrogenase complex, EC 2.3.1.190
   (R)-Acetoin + CoA + NAD+ <-> Acetaldehyde + Acetyl-CoA + H+ + NADH  (cytosol)
Subsystem: Butanoate metabolism

1. O-Acetyl-L-serine acetate-lyase (adding N6-substituted adenine)
   O-Acetyl-L-serine + trans-Zeatin <-> Acetate + H+ + Lupinate  (cytosol)
   Genes: WP_002376484.1
Subsystem: Zeatin biosynthesis

1. biuret amidohydrolase
   Biuret + H2O <-> Allophanate + Ammonium  (cytosol)
   Genes: HMPREF1347_RS14575 or HMPREF1347_RS11980 or def [WP_002287369.1] or def [WP_002289284.1]
2. Biuret amidohydrolase
   Biuret + H2O + H+ <-> CO2 + Ammonium + Urea  (cytosol)
   Genes: def [WP_002287369.1] or def [WP_002289284.1] or HMPREF1347_RS14575 or HMPREF1347_RS11980
Subsystem: Atrazine degradation

1. (3S)-citryl-CoA oxaloacetate-lyase (acetyl-CoA-forming)
   (3S)-Citryl-CoA <-> Acetyl-CoA + H+ + Oxaloacetate  (cytosol)
   Genes: WP_002377134.1
2. methyloxaloacetate carboxy-lyase (2-oxobutanoate-forming)
   2-Oxobutanoate + CO2 <-> H+ + Methyloxaloacetate  (cytosol)
   Genes: WP_002317094.1 or HMPREF1347_RS12195
Subsystem: C5-branched dibasic acid metabolism

1. 4-Carboxymethyl-4-methylbut-2-en-1,4-olide methylmutase
   4-Methylmuconolactone <-> 3-Methylmuconolactone  (cytosol)
   Genes: WP_025478131.1
Subsystem: Toluene degradation

1. Coproporphyrinogen Oxidase (O2 Required), EC 1.3.3.3
   Coproporphyrinogen III + 2 H+ + O2 -> 2 CO2 + 2 H2O + Protoporphyrinogen IX  (cytosol)
   Genes: HMPREF1347_RS13515
Subsystem: Heme synthesis

1. alpha,beta-Dihydroxyethyl-TPP:formaldehyde glycolaldehydetransferase
   alpha,beta-Dihydroxyethyl-ThDP + formaldehyde <-> glycerone + H+ + Thiamine diphosphate  (cytosol)
   Genes: WP_002376608.1
2. D-Xylulose-5-phosphate:formaldehyde glycolaldehydetransferase
   formaldehyde + D-xylulose 5-phosphate(2-) <-> glycerone + Glyceraldehyde 3-phosphate  (cytosol)
   Genes: WP_002376608.1
Subsystem: Methane metabolism

1. B-galactosidase (Lactulose)
   H2O + Lactulose -> D-Fructose + D-Galactose  (cytosol)
   Genes: 1134805.3.1183_14.peg or 1134805.3.1184_13.peg
Subsystem: Heparan sulfate degradation

1. geranyl-diphosphate diphosphate-lyase [(3R)-linalool-forming]
   Geranyl diphosphate + H2O <-> (3R)-Linalool + Diphosphate  (cytosol)
   Genes: HMPREF1347_RS04880 or WP_002319014.1
2. geranial:NAD+ oxidoreductase
   H2O + NAD+ + trans-Citral <-> Geranic acid + 2 H+ + NADH  (cytosol)
   Genes: E6A31_RS02070 [WP_002286873.1] or HMPREF1347_RS15485
Subsystem: Geraniol degradation

1. Glutamyl-tRNA synthetase, EC 6.1.1.17
   ATP + L-glutamate + tRNA (Glu) -> AMP + L-Glutamyl-tRNA(Glu) + Diphosphate  (cytosol)
   Genes: HMPREF1347_RS14750
Subsystem: tRNA Charging

1. Beta-Galactosidase, EC 3.2.1.23
   gibberellin A1(1-) + H2O -> GA2 + D-Galactose  (cytosol)
   Genes: WP_002327845.1
Subsystem: Glycosphingolipid metabolism

1. Glutathione Peroxidase, EC 1.11.1.9
   5(S)-HPETE(1-) + 2 Reduced glutathione -> 5(S)-HETE + Oxidized glutathione + H2O  (cytosol)
   Genes: HMPREF1347_RS15535 or WP_002319321.1
Subsystem: Arachidonic acid metabolism

1. isochorismatase, EC 3.3.2.1
   H2O + Isochorismate -> 2,3-Dihydro-2,3-dihydroxybenzoate + Pyruvate  (cytosol)
   Genes: WP_002318487.1 or WP_002318533.1 or HMPREF1347_RS09670 or HMPREF1347_RS15645 or WP_002377713.1 or WP_025478215.1
Subsystem: Biosynthesis of siderophore group nonribosomal peptides

1. [Protein]-L-serine epimerase
   Protein serine <-> [Protein]-D-serine  (cytosol)
   Genes: WP_002332339.1 or WP_002376926.1 or HMPREF1347_RS11655
2. ATP:protein-L-histidine N(pi)-phosphotransferase
   ATP + Protein histidine -> ADP + H+ + Protein N-pros-phosphohistidine  (cytosol)
   Genes: HMPREF1347_RS05930 or E6A31_RS11830 [WP_002286171.1]
Subsystem: Histone phosphorylation

1. cis-2-Methyl-5-isopropylhexa-2,5-dienal dehydrogenase
   cis-2-Methyl-5-isopropylhexa-2,5-dienal + H2O + NAD+ <-> cis-2-Methyl-5-isopropylhexa-2,5-dienoic acid + 2 H+ + NADH  (cytosol)
   Genes: HMPREF1347_RS15485 or E6A31_RS02070 [WP_002286873.1]
2. trans-2-Methyl-5-isopropylhexa-2,5-dienal dehydrogenase
   H2O + NAD+ + trans-2-Methyl-5-isopropylhexa-2,5-dienal <-> 2 H+ + NADH + trans-2-Methyl-5-isopropylhexa-2,5-dienoic acid  (cytosol)
   Genes: HMPREF1347_RS15485 or E6A31_RS02070 [WP_002286873.1]
Subsystem: Limonene and pinene degradation

1. N-Methyl-2-oxoglutaramate methylamidohydrolase
   H2O + N-Methyl-2-oxoglutaramate <-> 2-Oxoglutarate + methylammonium  (cytosol)
   Genes: WP_002376572.1
Subsystem: Primary amine metabolism

1. Oxaloacetate Decarboxylase, EC 1.1.1.38, 1.1.1.40, 4.1.1.-, 4.1.1.3
   H+ + Oxaloacetate -> CO2 + Pyruvate  (cytosol)
   Genes: WP_002317094.1 or HMPREF1347_RS12195
2. ATP:(R)-Glycerate 3-Phosphotransferase Ec:2.7.1.31
   ATP + D-glycerate -> 3-Phospho-D-glycerate + ADP + H+  (cytosol)
   Genes: HMPREF1347_RS09195 or HMPREF1347_RS07675 or E6A31_RS02790 [WP_002289891.1]
Subsystem: Unassigned

1. (Z)-phenylacetaldehyde-oxime hydro-lyase
   (Z)-Phenylacetaldehyde oxime <-> Benzyl cyanide + H2O  (cytosol)
   Genes: alr [WP_002296555.1] or HMPREF1347_RS12085
Subsystem: Cyanoamino acid metabolism

1. phosphonoacetaldehyde hydrolase, EC 3.11.1.1
   H2O + Phosphonoacetaldehyde -> Acetaldehyde + phosphate  (cytosol)
   Genes: HMPREF1347_RS16035 or WP_002377794.1
Subsystem: Aminophosphonate metabolism

1. Inorganic Diphosphatase, EC 3.6.1.1
   H2O + Diphosphate -> H+ + 2 phosphate  (cytosol)
   Genes: E6A31_RS05330 [WP_002289263.1] or HMPREF1347_RS05035
Subsystem: Oxidative phosphorylation

1. RE1944, EC 2.3.1.65
   ATP + Lipoate <-> lipoyl-AMP(1-) + Diphosphate  (cytosol)
   Genes: HMPREF1347_RS04365
Subsystem: Lipoate metabolism

1. (R)-reticuline:NADP+ oxidoreductase
   1,2-Dehydroreticulinium + NADPH <-> NADP+ + (R)-Reticuline  (cytosol)
   Genes: E6A31_RS08320 [WP_002293714.1] or WP_002288856.1
Subsystem: Isoquinoline alkaloid biosynthesis

1. Hypotaurine:NAD+ Oxidoreductase
   H2O + Hypotaurine + NAD+ <-> H+ + NADH + Taurine  (cytosol)
   Genes: WP_002376012.1
2. L-arginine:taurine amidinotransferase
   L-arginine + Taurine <-> Ornithine + Taurocyamine  (cytosol)
   Genes: HMPREF1347_RS09650
Subsystem: Taurine and hypotaurine metabolism

1. ATP:Pantothenate 4-Phosphotransferase, EC 2.7.1.33
   N-[(R)-pantothenoyl]-L-cysteinate + ATP <-> N-((R)-4-Phosphopantothenoyl)-L-cysteine + ADP + H+  (cytosol)
   Genes: HMPREF1347_RS10685
Subsystem: CoA catabolism

1. Alcohol Dehydrogenase Bile Acid Biosynthesis
   NAD+ + 5beta-cholestane-3alpha,7alpha,26-triol <-> H+ + NADH + 3alpha,7alpha-dihydroxy-5beta-cholestan-26-al  (cytosol)
   Genes: WP_002317076.1 or HMPREF1347_RS12175 or WP_002299903.1 or E6A31_RS02965 [WP_002287048.1]
Subsystem: Bile acid synthesis